A KEGG organism pathway
Organism: Streptomyces sirii (Prokaryotes > Bacteria > Actinomycetota > Streptomyces)
Genes are placed on KEGG's reference pathway by orthology. The organism may not use every step.
Only part of this genome's gene assignments is listed here. (part 1 of 2)

## Reaction sequence 1 (genes listed for only part of it)
1. Pyruvate <=> (S)-2-Acetolactate. (S)-2-Acetolactate + CO2 <=> 2 Pyruvate (R00226, EC 2.2.1.6). Catalysed by acetolactate synthase I/II/III large subunit: WAB15_20350; acetolactate synthase I/III small subunit: ilvN (WAB15_28705).
2. (S)-2-Acetolactate <=> 3-Hydroxy-3-methyl-2-oxobutanoic acid (R05071, EC 1.1.1.86). Catalysed by ketol-acid reductoisomerase: ilvC (WAB15_28710).
3. 3-Hydroxy-3-methyl-2-oxobutanoic acid <=> (R)-2,3-Dihydroxy-3-methylbutanoate. (R)-2,3-Dihydroxy-3-methylbutanoate + NADP+ <=> 3-Hydroxy-3-methyl-2-oxobutanoic acid + NADPH + H+ (R04440, EC 1.1.1.86). Catalysed by ketol-acid reductoisomerase: ilvC.
  Alternative to steps 2-3: (S)-2-Acetolactate => (R)-2,3-Dihydroxy-3-methylbutanoate. (R)-2,3-Dihydroxy-3-methylbutanoate + NADP+ <=> (S)-2-Acetolactate + NADPH + H+ (R04439, EC 1.1.1.86). Catalysed by ketol-acid reductoisomerase: ilvC.
4. (R)-2,3-Dihydroxy-3-methylbutanoate <=> 3-Methyl-2-oxobutanoic acid. (R)-2,3-Dihydroxy-3-methylbutanoate <=> 3-Methyl-2-oxobutanoic acid + H2O (R04441, EC 4.2.1.9). Catalysed by dihydroxy-acid dehydratase: ilvD (WAB15_23735).
5. 3-Methyl-2-oxobutanoic acid <=> L-Valine. Reaction R01214.
6. New starting compound: 2-Oxobutanoate <=> (S)-2-Aceto-2-hydroxybutanoate. Pyruvate + 2-Oxobutanoate <=> (S)-2-Aceto-2-hydroxybutanoate + CO2 (R08648, EC 2.2.1.6). Catalysed by acetolactate synthase I/II/III large subunit: WAB15_20350; acetolactate synthase I/III small subunit: ilvN.
7. (S)-2-Aceto-2-hydroxybutanoate <=> (R)-3-Hydroxy-3-methyl-2-oxopentanoate (R05069, EC 1.1.1.86). Catalysed by ketol-acid reductoisomerase: ilvC.
8. (R)-3-Hydroxy-3-methyl-2-oxopentanoate <=> (R)-2,3-Dihydroxy-3-methylpentanoate. (R)-2,3-Dihydroxy-3-methylpentanoate + NADP+ <=> (R)-3-Hydroxy-3-methyl-2-oxopentanoate + NADPH + H+ (R05068, EC 1.1.1.86). Catalysed by ketol-acid reductoisomerase: ilvC.
9. (R)-2,3-Dihydroxy-3-methylpentanoate <=> (S)-3-Methyl-2-oxopentanoic acid. (R)-2,3-Dihydroxy-3-methylpentanoate <=> (S)-3-Methyl-2-oxopentanoic acid + H2O (R05070, EC 4.2.1.9). Catalysed by dihydroxy-acid dehydratase: ilvD.
10. (S)-3-Methyl-2-oxopentanoic acid <=> L-Isoleucine. Reaction R02199.

## Reaction sequence 2 (genes listed for only part of it)
1. 5-Phospho-alpha-D-ribose 1-diphosphate <=> 1-(5-Phospho-D-ribosyl)-ATP. 1-(5-Phospho-D-ribosyl)-ATP + Diphosphate <=> ATP + 5-Phospho-alpha-D-ribose 1-diphosphate (R01071, EC 2.4.2.17). Catalysed by ATP phosphoribosyltransferase: hisG (WAB15_08075).
2. 1-(5-Phospho-D-ribosyl)-ATP <=> Phosphoribosyl-AMP. Reaction R04035.
3. Phosphoribosyl-AMP <=> 5-(5-Phospho-D-ribosylaminoformimino)-1-(5-phosphoribosyl)-imidazole-4-carboxamide. Phosphoribosyl-AMP + H2O <=> 5-(5-Phospho-D-ribosylaminoformimino)-1-(5-phosphoribosyl)-imidazole-4-carboxamide (R04037, EC 3.5.4.19). Catalysed by phosphoribosyl-AMP cyclohydrolase: hisI (WAB15_11525).
4. 5-(5-Phospho-D-ribosylaminoformimino)-1-(5-phosphoribosyl)-imidazole-4-carboxamide <=> N-(5'-Phospho-D-1'-ribulosylformimino)-5-amino-1-(5''-phospho-D-ribosyl)-4-imidazolecarboxamide. Reaction R04640.
5. N-(5'-Phospho-D-1'-ribulosylformimino)-5-amino-1-(5''-phospho-D-ribosyl)-4-imidazolecarboxamide <=> D-erythro-1-(Imidazol-4-yl)glycerol 3-phosphate. N-(5'-Phospho-D-1'-ribulosylformimino)-5-amino-1-(5''-phospho-D-ribosyl)-4-imidazolecarboxamide + L-Glutamine <=> D-erythro-1-(Imidazol-4-yl)glycerol 3-phosphate + 1-(5'-Phosphoribosyl)-5-amino-4-imidazolecarboxamide + L-Glutamate (R04558, EC 4.3.2.10). Catalysed by imidazole glycerol-phosphate synthase subunit HisF: hisF (WAB15_11560); imidazole glycerol-phosphate synthase subunit HisH: hisH (WAB15_11575).
6. D-erythro-1-(Imidazol-4-yl)glycerol 3-phosphate <=> 3-(Imidazol-4-yl)-2-oxopropyl phosphate. Reaction R03457.
7. 3-(Imidazol-4-yl)-2-oxopropyl phosphate <=> L-Histidinol phosphate. Reaction R03243.
8. L-Histidinol phosphate <=> L-Histidinol. L-Histidinol phosphate + H2O <=> L-Histidinol + Orthophosphate (R03013, EC 3.1.3.15). Catalysed by histidinol-phosphatase: hisN (WAB15_27230).
9. L-Histidinol <=> L-Histidinal. L-Histidinol + NAD+ <=> L-Histidinal + NADH + H+ (R03012, EC 1.1.1.23). Catalysed by histidinol dehydrogenase: hisD (WAB15_11595).
10. L-Histidinal <=> L-Histidine. L-Histidinal + H2O + NAD+ <=> L-Histidine + NADH + H+ (R01163, EC 1.1.1.23). Catalysed by histidinol dehydrogenase: hisD.

## Reaction sequence 3 (genes listed for only part of it)
1. D-Glyceraldehyde 3-phosphate + Pyruvate <=> 1-Deoxy-D-xylulose 5-phosphate. Pyruvate + D-Glyceraldehyde 3-phosphate <=> 1-Deoxy-D-xylulose 5-phosphate + CO2 (R05636, EC 2.2.1.7). Catalysed by 1-deoxy-D-xylulose-5-phosphate synthase: dxs (WAB15_31265), dxs (WAB15_33650).
2. 1-Deoxy-D-xylulose 5-phosphate <=> 2-C-Methyl-D-erythritol 4-phosphate. 2-C-Methyl-D-erythritol 4-phosphate + NADP+ <=> 1-Deoxy-D-xylulose 5-phosphate + NADPH + H+ (R05688, EC 1.1.1.267). Catalysed by 1-deoxy-D-xylulose-5-phosphate reductoisomerase: dxr (WAB15_29440).
3. 2-C-Methyl-D-erythritol 4-phosphate <=> 4-(Cytidine 5'-diphospho)-2-C-methyl-D-erythritol. Reaction R05633.
4. 4-(Cytidine 5'-diphospho)-2-C-methyl-D-erythritol <=> 2-Phospho-4-(cytidine 5'-diphospho)-2-C-methyl-D-erythritol. Reaction R05634.
5. 2-Phospho-4-(cytidine 5'-diphospho)-2-C-methyl-D-erythritol <=> 2-C-Methyl-D-erythritol 2,4-cyclodiphosphate. 2-Phospho-4-(cytidine 5'-diphospho)-2-C-methyl-D-erythritol <=> 2-C-Methyl-D-erythritol 2,4-cyclodiphosphate + CMP (R05637, EC 4.6.1.12). Catalysed by 2-C-methyl-D-erythritol 2,4-cyclodiphosphate synthase: ispF (WAB15_24435).
6. 2-C-Methyl-D-erythritol 2,4-cyclodiphosphate <=> 1-Hydroxy-2-methyl-2-butenyl 4-diphosphate. 2-C-Methyl-D-erythritol 2,4-cyclodiphosphate + 2 Reduced ferredoxin <=> 1-Hydroxy-2-methyl-2-butenyl 4-diphosphate + H2O + 2 Oxidized ferredoxin (R08689, EC 1.17.7.1). Catalysed by (E)-4-hydroxy-3-methylbut-2-enyl-diphosphate synthase: ispG (WAB15_29450). Alternatively: 1-Hydroxy-2-methyl-2-butenyl 4-diphosphate + H2O + Oxidized flavodoxin <=> 2-C-Methyl-D-erythritol 2,4-cyclodiphosphate + Reduced flavodoxin (R10859, EC 1.17.7.3). Catalysed by (E)-4-hydroxy-3-methylbut-2-enyl-diphosphate synthase: ispG.
7. 1-Hydroxy-2-methyl-2-butenyl 4-diphosphate <=> Isopentenyl diphosphate. Reaction R05884.
8. Isopentenyl diphosphate <=> Dimethylallyl diphosphate (R01123, EC 5.3.3.2). Catalysed by isopentenyl-diphosphate Delta-isomerase: idi (WAB15_33575).

## Reaction sequence 4 (genes listed for only part of it)
1. Acetyl-CoA + Oxaloacetate <=> Citrate. Reaction R00351.
2. Citrate <=> cis-Aconitate. Citrate <=> cis-Aconitate + H2O (R01325, EC 4.2.1.3). Catalysed by aconitate hydratase A / 2-methylisocitrate dehydratase: acnA (WAB15_31220).
3. cis-Aconitate <=> Isocitrate. Isocitrate <=> cis-Aconitate + H2O (R01900, EC 4.2.1.3). Catalysed by aconitate hydratase A / 2-methylisocitrate dehydratase: acnA.
4. Isocitrate <=> Glyoxylate. Isocitrate <=> Succinate + Glyoxylate (R00479, EC 4.1.3.1). Catalysed by isocitrate/methylisocitrate lyase: aceA (WAB15_03325).
5. Acetyl-CoA + Glyoxylate <=> (S)-Malate. (S)-Malate + CoA <=> Acetyl-CoA + H2O + Glyoxylate (R00472, EC 2.3.3.9). Catalysed by malate synthase: aceB (WAB15_03330), aceB (WAB15_32320).
6. (S)-Malate <=> Oxaloacetate. Reaction R00342.

## Reaction sequence 5 (genes listed for only part of it)
1. Ammonia <=> L-Glutamine. Reaction R00253.
2. L-Glutamine <=> Carbamoyl phosphate. 2 ATP + L-Glutamine + HCO3- + H2O <=> 2 ADP + Orthophosphate + L-Glutamate + Carbamoyl phosphate (R00575, EC 6.3.5.5). Catalysed by carbamoyl-phosphate synthase large subunit: carB (WAB15_08265); carbamoyl-phosphate synthase small subunit: carA (WAB15_08270).
3. Carbamoyl phosphate <=> L-Citrulline. Carbamoyl phosphate + L-Ornithine <=> Orthophosphate + L-Citrulline (R01398, EC 2.1.3.3). Catalysed by ornithine carbamoyltransferase: argF (WAB15_30825).
4. L-Citrulline <=> N-(L-Arginino)succinate. Reaction R01954.
5. N-(L-Arginino)succinate <=> L-Arginine. N-(L-Arginino)succinate <=> Fumarate + L-Arginine (R01086, EC 4.3.2.1). Catalysed by argininosuccinate lyase: argH (WAB15_08730).
6. L-Arginine <=> CO2 + Ammonia. L-Arginine + 2 H2O <=> L-Ornithine + CO2 + 2 Ammonia (R13308, EC 3.5.3.27). Catalysed by arginine dihydrolase: ddaH (WAB15_22325).

## Reaction sequence 6 (genes listed for only part of it)
1. L-Valine <=> 3-Methyl-2-oxobutanoic acid. Reaction R01214.
2. 3-Methyl-2-oxobutanoic acid <=> 2-Dehydropantoate. 5,10-Methylenetetrahydrofolate + 3-Methyl-2-oxobutanoic acid + H2O <=> Tetrahydrofolate + 2-Dehydropantoate (R01226, EC 2.1.2.11). Catalysed by 3-methyl-2-oxobutanoate hydroxymethyltransferase: panB (WAB15_12650).
3. 2-Dehydropantoate <=> (R)-Pantoate. Reaction R02472.
4. New starting compound: L-Aspartate <=> beta-Alanine. L-Aspartate <=> beta-Alanine + CO2 (R00489, EC 4.1.1.11, 4.1.1.15). Catalysed by aspartate 1-decarboxylase: panD (WAB15_03030); glutamate decarboxylase: WAB15_00740.
5. (R)-Pantoate + beta-Alanine <=> Pantothenate. ATP + (R)-Pantoate + beta-Alanine <=> AMP + Diphosphate + Pantothenate (R02473, EC 6.3.2.1). Catalysed by pantoate--beta-alanine ligase: panC (WAB15_23570).

## Reaction sequence 7 (genes listed for only part of it)
1. 3-Methyl-2-oxobutanoic acid + Acetyl-CoA <=> alpha-Isopropylmalate. alpha-Isopropylmalate + CoA <=> Acetyl-CoA + 3-Methyl-2-oxobutanoic acid + H2O (R01213, EC 2.3.3.13). Catalysed by 2-isopropylmalate synthase: leuA (WAB15_14605), cimA (WAB15_28810).
2. alpha-Isopropylmalate <=> (2R,3S)-3-Isopropylmalate. alpha-Isopropylmalate <=> 2-Isopropylmaleate + H2O (R03968, EC 4.2.1.33). Catalysed by 3-isopropylmalate/(R)-2-methylmalate dehydratase large subunit: leuC (WAB15_28940); 3-isopropylmalate/(R)-2-methylmalate dehydratase small subunit: leuD (WAB15_28945). Then: (2R,3S)-3-Isopropylmalate <=> 2-Isopropylmaleate + H2O (R04001, EC 4.2.1.33). Catalysed by 3-isopropylmalate/(R)-2-methylmalate dehydratase large subunit: leuC; 3-isopropylmalate/(R)-2-methylmalate dehydratase small subunit: leuD.
3. (2R,3S)-3-Isopropylmalate => 4-Methyl-2-oxopentanoate. Reaction R04426 then R01652.

## Reaction sequence 8 (genes listed for only part of it)
1. L-Glutamate <=> L-Glutamyl-tRNA(Glu). tRNA(Glu) + L-Glutamate + ATP <=> L-Glutamyl-tRNA(Glu) + Diphosphate + AMP (R05578, EC 6.1.1.17). Catalysed by glutamyl-tRNA synthetase: gltX (WAB15_28890).
2. L-Glutamyl-tRNA(Glu) <=> (S)-4-Amino-5-oxopentanoate. Reaction R04109.
3. (S)-4-Amino-5-oxopentanoate <=> 5-Aminolevulinate. Reaction R02272.
4. 5-Aminolevulinate <=> Porphobilinogen. 2 5-Aminolevulinate <=> Porphobilinogen + 2 H2O (R00036, EC 4.2.1.24). Catalysed by porphobilinogen synthase: hemB (WAB15_19300).
5. Porphobilinogen <=> Hydroxymethylbilane. 4 Porphobilinogen + H2O <=> Hydroxymethylbilane + 4 Ammonia (R00084, EC 2.5.1.61). Catalysed by hydroxymethylbilane synthase: hemC (WAB15_00500), hemC (WAB15_19310).
6. Hydroxymethylbilane <=> Uroporphyrinogen III. Reaction R03165.
7. Uroporphyrinogen III <=> Coproporphyrinogen III. Uroporphyrinogen III <=> Coproporphyrinogen III + 4 CO2 (R03197, EC 4.1.1.37). Catalysed by uroporphyrinogen decarboxylase: hemE (WAB15_31310).
8. Coproporphyrinogen III <=> Protoporphyrinogen IX. Reaction R03220 or R06895.
9. Protoporphyrinogen IX <=> Protoporphyrin. Protoporphyrinogen IX + 3 Oxygen <=> Protoporphyrin + 3 Hydrogen peroxide (R03222, EC 1.3.3.4). Catalysed by protoporphyrinogen/coproporphyrinogen III oxidase: hemG (WAB15_31350).
10. Protoporphyrin <=> Heme. Reaction R00310.

## Reaction sequence 9 (genes listed for only part of it)
1. L-Glutamyl-tRNA(Glu) <=> (S)-4-Amino-5-oxopentanoate. Reaction R04109.
2. (S)-4-Amino-5-oxopentanoate <=> 5-Aminolevulinate. Reaction R02272.
3. 5-Aminolevulinate <=> Porphobilinogen. Reaction R00036 (hemB), as in step 4 of reaction sequence 8.
4. Porphobilinogen <=> Hydroxymethylbilane. Reaction R00084 (hemC), as in step 5 of reaction sequence 8.
5. Hydroxymethylbilane <=> Uroporphyrinogen III. Reaction R03165.
6. Uroporphyrinogen III <=> Precorrin 2. 2 S-Adenosyl-L-methionine + Uroporphyrinogen III <=> 2 S-Adenosyl-L-homocysteine + Precorrin 2 (R03194, EC 2.1.1.107). Catalysed by uroporphyrin-III C-methyltransferase / precorrin-2 dehydrogenase / sirohydrochlorin ferrochelatase: cobA (WAB15_08650).
7. Precorrin 2 <=> Sirohydrochlorin. Precorrin 2 + NAD+ <=> Sirohydrochlorin + NADH + H+ (R03947, EC 1.3.1.76). Catalysed by uroporphyrin-III C-methyltransferase / precorrin-2 dehydrogenase / sirohydrochlorin ferrochelatase: cobA.
8. Sirohydrochlorin <=> Siroheme. Siroheme + 2 H+ <=> Fe2+ + Sirohydrochlorin (R02864, EC 4.99.1.4). Catalysed by uroporphyrin-III C-methyltransferase / precorrin-2 dehydrogenase / sirohydrochlorin ferrochelatase: cobA.

## Reaction sequence 10 (genes listed for only part of it)
1. D-Glucose 1-phosphate <=> ADP-glucose. Reaction R00948.
2. ADP-glucose <=> Amylose. Reaction R02421.
3. Amylose <=> Starch (R02110, EC 2.4.1.18). Catalysed by 1,4-alpha-glucan branching enzyme: glgB (WAB15_28240).
4. Starch <=> Maltodextrin. Starch + n H2O <=> (n+1) Maltodextrin (R11261, EC 3.2.1.68). Catalysed by isoamylase: glgX (WAB15_28290), glgX (WAB15_31575).
5. Maltodextrin <=> 1-alpha-D-[(1->4)-alpha-D-Glucosyl](n-1)-alpha-D-glucopyranoside (R01824, EC 5.4.99.15). Catalysed by (1->4)-alpha-D-glucan 1-alpha-D-glucosylmutase: treY (WAB15_31565).
6. 1-alpha-D-[(1->4)-alpha-D-Glucosyl](n-1)-alpha-D-glucopyranoside <=> alpha,alpha-Trehalose. 1-alpha-D-[(1->4)-alpha-D-Glucosyl](n-1)-alpha-D-glucopyranoside + H2O <=> alpha,alpha-Trehalose + Maltodextrin (R11256, EC 3.2.1.141). Catalysed by maltooligosyltrehalose trehalohydrolase: treZ (WAB15_31525).

## Reaction sequence 11
1. Chorismate <=> Prephenate (R01715, EC 5.4.99.5). Catalysed by chorismate mutase: aroH (WAB15_10080).
2. Prephenate <=> Phenylpyruvate. Prephenate <=> Phenylpyruvate + H2O + CO2 (R01373, EC 4.2.1.51). Catalysed by prephenate dehydratase: pheA (WAB15_21605).
3. Phenylpyruvate <=> L-Phenylalanine. L-Phenylalanine + 2-Oxoglutarate <=> Phenylpyruvate + L-Glutamate (R00694, EC 2.6.1.1). Catalysed by aspartate aminotransferase: WAB15_18700.

## Reaction sequence 12 (genes listed for only part of it)
1. L-Glutamate + L-Cysteine => gamma-L-Glutamyl-L-cysteine. ATP + L-Glutamate + L-Cysteine <=> ADP + Orthophosphate + gamma-L-Glutamyl-L-cysteine (R00894, EC 6.3.2.2). Catalysed by glutamate---cysteine ligase: egtA (WAB15_34070).
2. New starting compound: L-Histidine => Hercynine. L-Histidine + 3 S-Adenosyl-L-methionine + H+ <=> Hercynine + 3 S-Adenosyl-L-homocysteine (R01169, EC 2.1.1.44). Catalysed by L-histidine Nalpha-methyltransferase: egtD (WAB15_34055).
3. gamma-L-Glutamyl-L-cysteine + Hercynine => gamma-L-Glutamyl-S-(hercyn-2-yl)-L-cysteine S-oxide. Hercynine + gamma-L-Glutamyl-L-cysteine + Oxygen <=> gamma-L-Glutamyl-S-(hercyn-2-yl)-L-cysteine S-oxide + H2O (R11013, EC 1.14.99.50). Catalysed by gamma-glutamyl hercynylcysteine S-oxide synthase: egtB (WAB15_34065).
4. gamma-L-Glutamyl-S-(hercyn-2-yl)-L-cysteine S-oxide => S-(Hercyn-2-yl)-L-cysteine S-oxide. gamma-L-Glutamyl-S-(hercyn-2-yl)-L-cysteine S-oxide + H2O <=> S-(Hercyn-2-yl)-L-cysteine S-oxide + L-Glutamate (R11021, EC 3.5.1.118). Catalysed by gamma-glutamyl hercynylcysteine S-oxide hydrolase: egtC (WAB15_34060).
5. S-(Hercyn-2-yl)-L-cysteine S-oxide => Ergothioneine. Reaction R11023.

## Further reactions
  15-cis-Phytoene <=> all-trans-Phytofluene. 15-cis-Phytoene + Acceptor <=> all-trans-Phytofluene + Reduced acceptor (R09692, EC 1.3.99.28, 1.3.99.29, 1.3.99.31). Catalysed by phytoene desaturase: crtI (WAB15_00145).
  all-trans-Phytofluene <=> all-trans-zeta-Carotene. all-trans-Phytofluene + Acceptor <=> all-trans-zeta-Carotene + Reduced acceptor (R04787, EC 1.3.99.28, 1.3.99.29, 1.3.99.31). Catalysed by phytoene desaturase: crtI.
  all-trans-zeta-Carotene <=> all-trans-Neurosporene. all-trans-zeta-Carotene + Reduced acceptor + Oxygen <=> all-trans-Neurosporene + 2 H2O + Acceptor (R04798, EC 1.3.99.26, 1.3.99.28, 1.3.99.31). Catalysed by phytoene desaturase: crtI.
  all-trans-Neurosporene <=> Lycopene. all-trans-Neurosporene + Reduced acceptor + Oxygen <=> Lycopene + Acceptor + 2 H2O (R04800, EC 1.3.99.26, 1.3.99.31). Catalysed by phytoene desaturase: crtI.
  Chorismate <=> Isochorismate (R01717, EC 5.4.4.2). Catalysed by isochorismate synthase: WAB15_35340.
  Hydrogen peroxide <=> Oxygen. 2 Hydrogen peroxide <=> Oxygen + 2 H2O (R00009, EC 1.11.1.6). Catalysed by catalase: WAB15_27220.
  Glycine <=> L-Serine. 5,10-Methylenetetrahydrofolate + Glycine + H2O <=> Tetrahydrofolate + L-Serine (R00945, EC 2.1.2.1). Catalysed by glycine hydroxymethyltransferase: glyA (WAB15_25650), glyA (WAB15_27865), glyA (WAB15_28430), glyA (WAB15_34810).
  Glycine <=> Ammonia. Glycine + Tetrahydrofolate + NAD+ <=> 5,10-Methylenetetrahydrofolate + Ammonia + CO2 + NADH + H+ (R01221, EC 1.4.1.27). Catalysed by glycine cleavage system P protein (glycine dehydrogenase): gcvP (WAB15_06535); dihydrolipoyl dehydrogenase: lpdA (WAB15_12225), lpdA (WAB15_31555), lpdA (WAB15_32825); glycine cleavage system T protein (aminomethyltransferase): gcvT (WAB15_28440); glycine cleavage system H protein: gcvH (WAB15_28435).
  5-epi-Valiolone 7-phosphate <=> 5-epi-Valiolol 7-phosphate. 5-epi-Valiolone 7-phosphate + NADH + H+ <=> 5-epi-Valiolol 7-phosphate + NAD+ (R11243, EC 1.1.1.-). Catalysed by 2-epi-valiolone-7-phosphate 1-reductase: WAB15_07100.
  GTP <=> 2,5-Diamino-6-(5-phospho-D-ribosylamino)pyrimidin-4(3H)-one. GTP + 4 H2O <=> Formate + 2,5-Diamino-6-(5-phospho-D-ribosylamino)pyrimidin-4(3H)-one + 2 Orthophosphate (R00425, EC 3.5.4.25). Catalysed by GTP cyclohydrolase II: ribA (WAB15_06175).
  2,5-Diamino-6-(5-phospho-D-ribosylamino)pyrimidin-4(3H)-one <=> 5-Amino-6-(5'-phosphoribosylamino)uracil. 2,5-Diamino-6-(5-phospho-D-ribosylamino)pyrimidin-4(3H)-one + H2O <=> 5-Amino-6-(5'-phosphoribosylamino)uracil + Ammonia (R03459, EC 3.5.4.26). Catalysed by diaminohydroxyphosphoribosylaminopyrimidine deaminase / 5-amino-6-(5-phosphoribosylamino)uracil reductase: ribD (WAB15_08105).
  5-Amino-6-(5'-phosphoribosylamino)uracil <=> 5-Amino-6-(5'-phospho-D-ribitylamino)uracil. 5-Amino-6-(5'-phospho-D-ribitylamino)uracil + NADP+ <=> 5-Amino-6-(5'-phosphoribosylamino)uracil + NADPH + H+ (R03458, EC 1.1.1.193). Catalysed by diaminohydroxyphosphoribosylaminopyrimidine deaminase / 5-amino-6-(5-phosphoribosylamino)uracil reductase: ribD.
  5-Amino-6-(1-D-ribitylamino)uracil + L-3,4-Dihydroxybutan-2-one 4-phosphate <=> 6,7-Dimethyl-8-(D-ribityl)lumazine. 5-Amino-6-(1-D-ribitylamino)uracil + L-3,4-Dihydroxybutan-2-one 4-phosphate <=> 6,7-Dimethyl-8-(D-ribityl)lumazine + 2 H2O + Orthophosphate (R04457, EC 2.5.1.78). Catalysed by 6,7-dimethyl-8-ribityllumazine synthase: ribH (WAB15_08085).
  4-Hydroxybenzoate + all-trans-Polyprenyl diphosphate <=> 4-Hydroxy-3-polyprenylbenzoate. all-trans-Polyprenyl diphosphate + 4-Hydroxybenzoate <=> 4-Hydroxy-3-polyprenylbenzoate + Diphosphate (R05000, EC 2.5.1.39). Catalysed by 4-hydroxybenzoate polyprenyltransferase: mqnP (WAB15_19140).
  D-Fructose 6-phosphate <=> D-Mannose 6-phosphate. D-Mannose 6-phosphate <=> D-Fructose 6-phosphate (R00772, EC 5.3.1.8). Catalysed by mannose-6-phosphate isomerase: manA (WAB15_16735).
  D-Mannose 6-phosphate <=> D-Mannose 1-phosphate (R01818, EC 5.4.2.8). Catalysed by phosphomannomutase: WAB15_16750.
  D-Mannose 1-phosphate <=> GDP-mannose. GTP + D-Mannose 1-phosphate <=> Diphosphate + GDP-mannose (R00885, EC 2.7.7.13). Catalysed by mannose-1-phosphate guanylyltransferase: WAB15_16800.
  Indoleglycerol phosphate <=> Indole. Indoleglycerol phosphate <=> Indole + D-Glyceraldehyde 3-phosphate (R02340, EC 4.2.1.20). Catalysed by tryptophan synthase alpha chain: trpA (WAB15_11485).
  L-Methionine <=> S-Adenosyl-L-methionine. Orthophosphate + Diphosphate + S-Adenosyl-L-methionine <=> ATP + L-Methionine + H2O (R00177, EC 2.5.1.6). Catalysed by S-adenosylmethionine synthetase: metK (WAB15_08230).
  (2S,4S)-4-Hydroxy-2,3,4,5-tetrahydrodipicolinate <=> 2,3,4,5-Tetrahydrodipicolinate. 2,3,4,5-Tetrahydrodipicolinate + NAD+ + H2O <=> (2S,4S)-4-Hydroxy-2,3,4,5-tetrahydrodipicolinate + NADH + H+ (R04198, EC 1.17.1.8). Catalysed by 4-hydroxy-tetrahydrodipicolinate reductase: dapB (WAB15_29645).
  (2S,4S)-4-Hydroxy-2,3,4,5-tetrahydrodipicolinate <=> 2,3,4,5-Tetrahydrodipicolinate. 2,3,4,5-Tetrahydrodipicolinate + NADP+ + H2O <=> (2S,4S)-4-Hydroxy-2,3,4,5-tetrahydrodipicolinate + NADPH + H+ (R04199, EC 1.17.1.8). Catalysed by 4-hydroxy-tetrahydrodipicolinate reductase: dapB.
  LL-2,6-Diaminoheptanedioate <=> meso-2,6-Diaminoheptanedioate (R02735, EC 5.1.1.7). Catalysed by diaminopimelate epimerase: dapF (WAB15_29925).
  meso-2,6-Diaminoheptanedioate <=> L-Lysine. meso-2,6-Diaminoheptanedioate <=> L-Lysine + CO2 (R00451, EC 4.1.1.20). Catalysed by diaminopimelate decarboxylase: WAB15_16985, lysA (WAB15_27810).
  2-Dehydro-3-deoxy-D-arabino-heptonate 7-phosphate <=> 3-Dehydroquinate. 2-Dehydro-3-deoxy-D-arabino-heptonate 7-phosphate <=> 3-Dehydroquinate + Orthophosphate (R03083, EC 4.2.3.4). Catalysed by 3-dehydroquinate synthase: aroB (WAB15_08325).
  3-Dehydroquinate <=> 3-Dehydroshikimate. 3-Dehydroquinate <=> 3-Dehydroshikimate + H2O (R03084, EC 4.2.1.10). Catalysed by 3-dehydroquinate dehydratase II: aroQ (WAB15_08320).
  Shikimate 3-phosphate <=> 5-O-(1-Carboxyvinyl)-3-phosphoshikimate. Phosphoenolpyruvate + Shikimate 3-phosphate <=> Orthophosphate + 5-O-(1-Carboxyvinyl)-3-phosphoshikimate (R03460, EC 2.5.1.19). Catalysed by 3-phosphoshikimate 1-carboxyvinyltransferase: aroA (WAB15_09925), aroA (WAB15_27250).
  5-O-(1-Carboxyvinyl)-3-phosphoshikimate <=> Chorismate. 5-O-(1-Carboxyvinyl)-3-phosphoshikimate <=> Chorismate + Orthophosphate (R01714, EC 4.2.3.5). Catalysed by chorismate synthase: aroC (WAB15_08335).
  O-Demethyl-N-demethyl-staurosporine <=> 3'-Demethylstaurosporine (R11129). Catalysed by N-methyltransferase StaMA: WAB15_30520.
  Indoleglycerol phosphate <=> L-Tryptophan. L-Serine + Indoleglycerol phosphate <=> L-Tryptophan + D-Glyceraldehyde 3-phosphate + H2O (R02722, EC 4.2.1.20). Catalysed by tryptophan synthase alpha chain: trpA.
  L-Homoserine <=> O-Phospho-L-homoserine. ATP + L-Homoserine <=> ADP + O-Phospho-L-homoserine (R01771, EC 2.7.1.39). Catalysed by homoserine kinase: thrB (WAB15_27825).
  O-Phospho-L-homoserine <=> L-Threonine. O-Phospho-L-homoserine + H2O <=> L-Threonine + Orthophosphate (R01466, EC 4.2.3.1). Catalysed by threonine synthase: thrC (WAB15_24690), thrC (WAB15_27820).
  dTDP-4-oxo-2,6-dideoxy-D-glucose <=> dTDP-4-oxo-2,3,6-trideoxy-D-glucose. dTDP-4-oxo-2,6-dideoxy-D-glucose + Reduced ferredoxin + H+ <=> dTDP-4-oxo-2,3,6-trideoxy-D-glucose + H2O + Oxidized ferredoxin (R08930, EC 4.2.1.164). Catalysed by dTDP-4-dehydro-2,6-dideoxy-D-glucose 3-dehydratase: rfbH (WAB15_34785).
  L-Arogenate <=> L-Phenylalanine. L-Arogenate <=> L-Phenylalanine + H2O + CO2 (R00691, EC 4.2.1.51). Catalysed by prephenate dehydratase: pheA.
  trans,trans-Farnesyl diphosphate <=> di-trans,poly-cis-Undecaprenyl diphosphate. trans,trans-Farnesyl diphosphate + 8 Isopentenyl diphosphate <=> di-trans,poly-cis-Undecaprenyl diphosphate + 8 Diphosphate (R06447, EC 2.5.1.31). Catalysed by undecaprenyl diphosphate synthase: WAB15_14535.

The pathway described above: Biosynthesis of secondary metabolites - Streptomyces sirii
KEGG pathway ssir01110
Class: Pathway map
